Pantothenate and CoA biosynthesis - Chlamydia trachomatis L2b/795
KEGG pathway ctlb00770
Organism: Chlamydia trachomatis L2b/795 (Prokaryotes > Bacteria > Chlamydiota > Chlamydia)
The steps and any description are KEGG's general ones. This genome's genes are matched to them by orthology.
Class: Metabolism > Metabolism of cofactors and vitamins

Reactions
  Dephospho-CoA => CoA. ATP + Dephospho-CoA <=> ADP + CoA (R00130, EC 2.7.1.24). Catalysed by dephospho-CoA kinase: L2B795_00517.
  CoA + Apo-[acyl-carrier protein] => Acyl-carrier protein + Adenosine 3',5'-bisphosphate. CoA + Apo-[acyl-carrier protein] <=> Adenosine 3',5'-bisphosphate + Acyl-carrier protein (R01625, EC 2.7.8.7). Catalysed by holo-[acyl-carrier protein] synthase: L2B795_00101.
